Reduced_model_CF_ZeLa_P4_Bio145 (LewisLabUCSD/iCHO3K): SPHINGOLIPID METABOLISM
Organism: an organism or community that the file does not name
48 reactions and 98 genes.

- h2o + n-acylsphingosine => r total + sphingosine cytosol in the endoplasmic reticulum. Alkaline Ceramidase 1 (Acer1) Or Alkaline Ceramidase 3 (Acer3), encoded by Acer1 or Acer3.
- h2o + dihydroceramide => r total + sphinganine in the Golgi apparatus. Alkaline Ceramidase 2 (Acer2) Or Alkaline Ceramidase 3 (Acer3), encoded by Acer2 or Acer3.
- h2o + phytoceramide => r total + phytosphingosine in the Golgi apparatus. Alkaline Ceramidase 3 (Acer3) Or Alkaline Ceramidase 2 (Acer2), encoded by Acer3 or Acer2.
- h2o + phytoceramide => r total + phytosphingosine in the endoplasmic reticulum. Alkaline Ceramidase 3 (Acer3), encoded by Acer3.
- h2o + sulfatide galactocerebroside => H+ + sulfate + d-galactosyl-n-acylsphingosine in the lysosome. Arylsulfatase A, encoded by Arsa.
- h2o + d-galactosyl-n-acylsphingosine => d-galactose + n-acylsphingosine in the lysosome. Galactocerebrosidase, encoded by Galc.
- h2o + n-acylsphingosine => rtotal c + sphingosine cytosol in the lysosome. N-acylsphingosine amidohydrolase, encoded by Asah1.
- udpgalactose + d-glucosyl-n-acylsphingosine => H+ + udp c9h11n2o12p2 + galactosyl glucosyl ceramide in the Golgi apparatus. UDP-GlcNac:Betagal Beta-1, 3-N-Acetylglucosaminyltransferase 3, Golgi Apparatus, encoded by B3gnt3.
- udpgalactose + galactosyl glucosyl ceramide => H+ + udp c9h11n2o12p2 + trihexosyl ceramide in the Golgi apparatus. Lactosylceramide 4-alpha-galactosyltransferase, encoded by A4galt.
- galactosyl glucosyl ceramide + cmp-n-acetylneuraminate => H+ + cmp c9h12n3o8p + alpha-n-acetylneuraminosyl-(2->3)-beta-d-galactosyl-(1->4)-beta-d-glucosylceramide(1-); gm3 in the Golgi apparatus. Lactosylceramide alpha-2,3-sialyltransferase, Golgi apparatus, encoded by St3gal5.
- cmp-n-acetylneuraminate + alpha-n-acetylneuraminosyl-(2->3)-beta-d-galactosyl-(1->4)-beta-d-glucosylceramide(1-); gm3 => H+ + cmp c9h12n3o8p + gd3 in the Golgi apparatus. Beta-galactoside alpha-2,3-sialyltransferase, encoded by St8sia1.
- acetyl-coa + gd3 => CoA + 9-o-acetylated gd3 in the Golgi apparatus. Ganglioside O-acetylation, encoded by Slc33a1.
- h2o + gd1b => d-galactose + gd2 in the lysosome. Beta-Galactosidase, Lysosomal, encoded by Glb1.
- h2o + gd2 => n-acetyl-d-galactosamine + gd3 in the lysosome. Hexosaminidase A, Lysosomal, encoded by (Hexa and LOC100756663) or LOC100756951 or LOC100766960.
- acetyl-coa + gd3 => CoA + 9-o-acetylated gd3 in the cytosol. Ganglioside O-acetylation, encoded by Slc33a1.
- h2o + digalactosylceramide => d-galactose + d-galactosyl-n-acylsphingosine in the lysosome. galactosidase, alpha, encoded by Gla.
- h2o + alpha-n-acetylneuraminosyl-(2->3)-beta-d-galactosyl-(1->4)-beta-d-glucosylceramide(1-); gm3 => n-acetylneuraminate + galactosyl glucosyl ceramide in the lysosome. Sialidase, Lysosomal (Neu1), encoded by Glb1 and Neu1 and Ctsa and Galns.
- h2o + galactosyl glucosyl ceramide => d-galactose + d-glucosyl-n-acylsphingosine in the lysosome. Beta-galactosidase, encoded by (Galns and Glb1 and Ctsa) or (Glb1 and Ctsa).
- h2o + d-glucosyl-n-acylsphingosine => d-glucose + n-acylsphingosine in the lysosome. Glucosylceramidase, encoded by Gba1.
- h2o + gd1b => n-acetylneuraminate + ganglioside gm1 in the cytosol. Sialidase, Cytosol (Neu2), encoded by Neu2.
- h2o + ganglioside gm1 => n-acetylneuraminate + gibberellin a1(1-) in the cytosol. Sialidase, Cytosol (Neu2), encoded by Neu2.
- h2o + gq1b => n-acetylneuraminate + gt1b in the extracellular space. Sialidase, Plasma Membrane (Neu3), encoded by Neu3.
- h2o + gt1b => n-acetylneuraminate + gd1b in the extracellular space. Sialidase, Plasma Membrane (Neu3), encoded by Neu3.
- h2o + gd1b => ganglioside gm1 + n-acetylneuraminate in the extracellular space. Sialidase, Plasma Membrane (Neu3), encoded by Neu3.
- h2o + n-acetylneuraminosyl-d-galactosyl-n-acetyl-d-galactosaminyl-(n-acetylneuraminosyl)-d-galactosyl-d-glucosylceramide dianion => n-acetylneuraminate + ganglioside gm1 in the nucleus. Sialidase, Nucleus (Neu3 Or Neu1), encoded by Neu3 or Neu1.
- H+ + l-serine + palmitoyl-coa (n-c16:0coa) => co2 + CoA + 3 dehydrosphinganine c18h38no2 in the cytosol. serine C-palmitoyltransferase (EC 2.3.1.50), encoded by (Sptlc1 and Sptlc2) or (Sptlc1 and Sptlc3).
- H+ + NADPH + 3 dehydrosphinganine c18h38no2 => NADP+ + sphinganine c18h40no2 in the cytosol. 3-Dehydrosphinganine reductase (EC 1.1.1.102), encoded by Kdsr.
- sphinganine c18h40no2 + rtotal2coa c => H+ + CoA + dihydroceramide in the cytosol. Sphingosine N-Acyltransferase, encoded by Cers4 or Cers5 or Cers2 or Cers3 or Cers6 or Cers1.
- H+ + o2 + NADPH + dihydroceramide => h2o + NADP+ + phytoceramide in the cytosol. Sphingolipid C-4 Hydroxylase (Des2), encoded by Degs2.
- H+ + o2 + NADPH + dihydroceramide => h2o + NADP+ + phytoceramide-pool in the cytosol. HMR_0715, encoded by Degs2.
- H+ + h2o + phytoceramide-pool => r total 2 position + phytosphingosine in the cytosol. Phytoceramide Amidohydrolase, encoded by Acer3 or Asah1 or Acer1 or Acer2 or Asah2.
- H+ + h2o + dihydroceramide <=> sphinganine c18h40no2 + r total 2 position in the cytosol. Ceramidase, encoded by Acer3 or Asah1 or Acer1 or Acer2 or Asah2.
- atp c10h12n5o13p3 + sphinganine c18h40no2 => H+ + adp c10h12n5o10p2 + sphinganine 1 phosphate c18h39no5p in the cytosol. sphingolipid long chain base kinase (sphinganine) (EC 2.7.1.91), encoded by Sphk2 or Sphk1.
- h2o + sphinganine 1 phosphate c18h39no5p => phosphate + sphinganine c18h40no2 in the cytosol. 3-sn-phosphatidate phosphohydrolase Sphingolipid metabolism EC:3.1.3.4, encoded by Sgpp1 or Sgpp2.
- atp c10h12n5o13p3 + phytosphingosine => H+ + adp c10h12n5o10p2 + phytosphingosine-1-phosphate in the cytosol. Sphingosine Kinase 1, encoded by Sphk1.
- H+ + NADH + o2 + dihydroceramide => 2 h2o + NAD+ + n-acylsphingosine in the cytosol. RE2675, encoded by Degs1.
- atp c10h12n5o13p3 + n-acylsphingosine => H+ + adp c10h12n5o10p2 + ceramide 1-phosphate(2-) in the cytosol. Ceramide kinase, encoded by Cerk.
- H+ + CoA + n-acylsphingosine => sphingosine cytosol + rtotal2coa c in the cytosol. Sphingosine N-Acyltransferase, encoded by Cers4 or Cers5 or Cers2 or Cers3 or Cers6 or Cers1.
- atp c10h12n5o13p3 + sphingosine cytosol => H+ + adp c10h12n5o10p2 + sphingosine 1-phosphate in the cytosol. sphingosine kinase 2 (EC 2.7.1.91), encoded by Sphk2 or Sphk1.
- sphingosine 1-phosphate => ethanolamine phosphate c2h7no4p + hexadecenal in the cytosol. sphinganine-1-phosphate palmitaldehyde-lyase, encoded by Sgpl1.
- H+ + NADPH + hexadecenal => NADP+ + hexadecanal c16h32o in the cytosol. hexadecanal:NADP+ delta2-oxidoreductase, no gene assigned.
- phosphatidylcholine + n-acylsphingosine => Diacylglycerol + sphingomyelin betaine in the cytosol. Sphingomyelin synthase (cho), encoded by Sgms1 or Sgms2.
- h2o + sphingomyelin betaine => H+ + n-acylsphingosine + choline phosphate c5h13no4p in the cytosol. Sphingomyelin Phosphodiesterase, encoded by Smpd3 or Smpd2 or Smpd4 or Smpd1 or Enpp7.
- udpglucose + n-acylsphingosine => H+ + udp c9h11n2o12p2 + d-glucosyl-n-acylsphingosine in the cytosol. Ceramide Glucosyltransferase (EC 2.4.1.80), encoded by Ugcg.
- h2o + sphingosine 1-phosphate => H+ + hexadecanoate (n-c16:0) + ethanolamine phosphate c2h7no4p in the endoplasmic reticulum. Sphingosine-1-phosphate lyase, encoded by Sgpl1.
- h2o + sphingomyelin betaine => H+ + choline phosphate c5h13no4p + n-acylsphingosine in the lysosome. sphingomyelin phosphodiesterase 3, neutral membrane (neutral sphingomyelinase II), encoded by Smpd1.
- udpglucose + n-acylsphingosine => H+ + udp c9h11n2o12p2 + d-glucosyl-n-acylsphingosine in the endoplasmic reticulum. Ceramide glucosyltransferase, encoded by Ugcg.
- d-glucosyl-n-acylsphingosine + udpgalactose => H+ + udp c9h11n2o12p2 + galactosyl glucosyl ceramide in the endoplasmic reticulum. HMR 0765, encoded by Glt8d1 or B4galt7 or Pigv or Pigb or Pomgnt1 or B4galt1 or Uggt2 or Galntl5 or Galnt7 or B4galt2 or A4gnt or B4galt6 or Glt8d2 or B4galt4 or LOC100760777 or Stt3a or Uggt1 or B4galnt3 or Pigm or Ogt or Gbgt1 or B3gnt7 or B4galt5 or B4galt3 or B3galt2 or B3galnt2 or Poglut1 or Stt3b or B4galnt2 or Mgat5b or B3gnt2 or B3galt1 or Fut9 or Fut10 or B3gntl1 or B3gnt4 or B3gnt5 or B3gnt8 or B3gnt3 or Fut7 or B3galt5 or B3glct or Fut4 or Fut11 or B3gnt6 or LOC100761532 or Mgat4d or B3gnt9 or Alg1.

Genes: Sgpl1, Kdsr, A4galt, Acer1, Acer3, Acer2, Arsa, Asah1, B3gnt3, Glb1, Cerk, Degs2, Galc, Slc33a1, Gba1, Gla, Galns, Ctsa, Hexa, LOC100756663, LOC100756951, LOC100766960, Asah2, Cers4, Cers5, Cers2, Cers3, Cers6, Cers1, Glt8d1, B4galt7, Pigv, Pigb, Pomgnt1, B4galt1, Uggt2, Galntl5, Galnt7, B4galt2, A4gnt, B4galt6, Glt8d2, B4galt4, LOC100760777, Stt3a, Uggt1, B4galnt3, Pigm, Ogt, Gbgt1, B3gnt7, B4galt5, B4galt3, B3galt2, B3galnt2, Poglut1, Stt3b, B4galnt2, Mgat5b, B3gnt2, B3galt1, Fut9, Fut10, B3gntl1, B3gnt4, B3gnt5, B3gnt8, Fut7, B3galt5, B3glct, Fut4, Fut11, B3gnt6, LOC100761532, Mgat4d, B3gnt9, Alg1, Neu1, Neu2, Neu3, Sgpp1, Sgpp2, Degs1, Sptlc1, Sptlc2, Sptlc3, St3gal5, Sphk2, Sphk1, Smpd1, Smpd3, Smpd2, Smpd4, Enpp7, Sgms1, Sgms2, St8sia1, Ugcg